Biotin metabolism in Mycobacterium intracellulare ATCC 13950
Subsystem of 487521.10 (emmamglass/ProbioticsAndWomensHealth), a genome-scale metabolic model of Mycobacterium intracellulare ATCC 13950. It holds 6 reactions and 11 genes.
The model file names no subsystems; reactions are grouped by the subsystem or pathway that their identifiers have in BiGG, VMH, KEGG or MetaCyc, so a group may be only a fragment of its pathway.
Gene identifiers with a prefix, such as dze:Dd1591_2537, appear to be sequence matches in KEGG and can belong to other species.

1. S-Adenosyl-L-Methionine:Malonyl-Coa O-Methyltransferase (rxn16385_c), EC 2.1.1.197
   Malonyl-CoA + S-Adenosyl-L-methionine <=> Malonyl-CoA methyl ester + S-Adenosyl-homocysteine  (cytosol)
   Genes: dze:Dd1591_2537 or xtn:FD63_09970 or hel:HELO_2167 or aym:YM304_13540 or hhh:CLM76_08970

2. Biotin:CoA ligase (AMP-forming) (rxn00792_c), EC 6.2.1.11, 6.3.4.10, 6.3.4.11
   BIOT + ATP => Biotinyl-5-AMP + PPi  (cytosol)
   Genes: mit:OCO_41120 or dvu:DVU2557

3. Biotinyl-5'-AMP:apo-[carboxylase] ligase (AMP-forming) (rxn06864_c), EC 6.3.4.10, 6.3.4.11, 6.3.4.15
   Apo-[carboxylase] + Biotinyl-5-AMP <=> Holo-[carboxylase] + AMP + 2 H+  (cytosol)
   Genes: mit:OCO_41120 or dvu:DVU2557

4. 6-Carboxyhexanoyl-Coa:L-Alanine C-Carboxyhexanoyltransferase (Decarboxylating) (rxn02297_c), EC 2.3.1.47
   L-Alanine + H+ + Pimeloyl-CoA <=> 8-Amino-7-oxononanoate + CoA + CO2  (cytosol)
   Genes: mit:OCO_30480

5. 7,8-diaminonanoate transaminase (rxn27779_c), EC 2.6.1.62
   8-Amino-7-oxononanoate + S-Adenosyl-L-methionine <=> S-Adenosyl-4-methylthio-2-oxobutanoate + 7-8-Diaminononanoate  (cytosol)
   Genes: mit:OCO_30500

6. 7,8-Diaminononanoate:carbon-dioxide cyclo-ligase (rxn27785_c), EC 6.3.3.3
   7-8-Diaminononanoate + ATP + CO2 => ADP + Phosphate + Dethiobiotin + 3 H+  (cytosol)
   Genes: sgl:SG1466 or mit:OCO_30470